One subsystem of KBase model GCF_000017405.1, a genome-scale metabolic model of Brucella anthropi ATCC 49188: 37 reactions and 30 genes.
The model file names no subsystems; reactions are grouped by the subsystem or pathway that their identifiers have in BiGG, VMH, KEGG or MetaCyc, so a group may be only a fragment of its pathway.

reaction | equation | compartment | EC | gene rule | PMID
Butyryl-[acyl-carrier protein]:malonyl-CoA C-acyltransferase(decarboxylating, oxoacyl- and enoyl-reducing and thioester-hydrolysing) | NADPH + 2 H+ + But-2-enoyl-[acyl-carrier protein] => NADP + Butyryl-ACP | cytosol | 1.3.1.10 | OANT_RS17835 | -
butyryl-[acyl-carrier protein]:malonyl-[acyl-carrier-protein] C-acyltransferase (decarboxylating) | Butyryl-ACP + Malonyl-acyl-carrierprotein- => CO2 + 3-Oxohexanoyl-[acp] + ACP | cytosol | 2.3.1.179, 2.3.1.180, 2.3.1.41 | (OANT_RS12330 and OANT_RS13065 and OANT_RS02975) or OANT_RS03815 | -
(3R)-3-Hydroxyhexanoyl-[acyl-carrier-protein]:NADP+ oxidoreductase | NADP + D-3-Hydroxyhexanoyl-[acp] <=> NADPH + 3-Oxohexanoyl-[acp] | cytosol | 1.1.1.100, 2.3.1.85, 2.3.1.86 | OANT_RS10895 and OANT_RS11555 and OANT_RS04535 and OANT_RS05870 and OANT_RS17380 and OANT_RS09020 and OANT_RS06650 and OANT_RS02965 and OANT_RS13035 and OANT_RS15210 and OANT_RS04520 and OANT_RS23625 and OANT_RS20405 and OANT_RS06100 and OANT_RS17200 | -
[Acyl-carrier-protein] acetyltransferase | CoA + H+ + hexadecanoyl-acp <=> Palmitoyl-CoA + ACP | cytosol | - | OANT_RS02960 and OANT_RS04110 | -
Malonyl-CoA:[acyl-carrier-protein] S-malonyltransferase | H+ + Malonyl-CoA + ACP <=> CoA + Malonyl-acyl-carrierprotein- | cytosol | 2.3.1.39, 2.3.1.85, 2.3.1.86 | OANT_RS02960 and OANT_RS04110 | -
hexanoyl-[acyl-carrier protein]:malonyl-[acyl-carrier-protein] C-acyltransferase (decarboxylating) | H+ + Hexanoyl-ACP + Malonyl-acyl-carrierprotein- => CO2 + 3-oxooctanoyl-acp + ACP | cytosol | 2.3.1.179, 2.3.1.180, 2.3.1.41 | (OANT_RS02975 and OANT_RS12330 and OANT_RS13065) or OANT_RS03815 | -
(3R)-3-Hydroxyoctanoyl-[acyl-carrier-protein]:NADP+ oxidoreductase | NADP + (R)-3-Hydroxyoctanoyl-[acyl-carrier protein] <=> NADPH + H+ + 3-oxooctanoyl-acp | cytosol | 1.1.1.100, 2.3.1.85, 2.3.1.86 | OANT_RS11555 and OANT_RS10895 and OANT_RS04535 and OANT_RS05870 and OANT_RS17380 and OANT_RS09020 and OANT_RS02965 and OANT_RS06100 and OANT_RS13035 and OANT_RS15210 and OANT_RS04520 and OANT_RS23625 and OANT_RS20405 and OANT_RS06650 and OANT_RS17200 | -
acetyl-CoA:[acyl-carrier-protein] S-acetyltransferase | Acetyl-CoA + ACP <=> CoA + Acetyl-ACP | cytosol | 2.3.1.179, 2.3.1.180, 2.3.1.38 | OANT_RS12330 and OANT_RS13065 and OANT_RS02975 | -
Acyl-[acyl-carrier-protein]:malonyl-[acyl-carrier-protein] C-acyltransferase (decarboxylating) | Malonyl-acyl-carrierprotein- + Acetyl-ACP => CO2 + Acetoacetyl-ACP + ACP | cytosol | 2.3.1.179, 2.3.1.180, 2.3.1.41 | (OANT_RS02975 and OANT_RS12330 and OANT_RS13065) or OANT_RS03815 | -
(3R)-3-Hydroxybutanoyl-[acyl-carrier protein]:NADP+ oxidoreductase | NADP + (R)-3-Hydroxybutanoyl-[acyl-carrier protein] <=> NADPH + Acetoacetyl-ACP | cytosol | 1.1.1.100, 2.3.1.85, 2.3.1.86 | OANT_RS11555 and OANT_RS10895 and OANT_RS05870 and OANT_RS04535 and OANT_RS09020 and OANT_RS17380 and OANT_RS02965 and OANT_RS13035 and OANT_RS06100 and OANT_RS15210 and OANT_RS04520 and OANT_RS23625 and OANT_RS20405 and OANT_RS06650 and OANT_RS17200 | -
fatty-acyl-ACP synthase (n-C14:0ACP), mitochondrial | H2O + 2 NADP + CO2 + Myristoyl-ACP + ACP => 2 NADPH + 2 H+ + Dodecanoyl-ACP + Malonyl-acyl-carrierprotein- | cytosol | - | - | -
dodecanoyl-[acyl-carrier-protein]:malonyl-[acyl-carrier-protein] C-acyltransferase (decarboxylating) | Dodecanoyl-ACP + Malonyl-acyl-carrierprotein- => CO2 + 3-oxotetradecanoyl-acp + ACP | cytosol | 2.3.1.179, 2.3.1.180, 2.3.1.41 | (OANT_RS02975 and OANT_RS12330 and OANT_RS13065) or OANT_RS03815 | -
(3R)-3-Hydroxytetradecanoyl-[acyl-carrier-protein]:NADP+ oxidoreductase | NADP + HMA <=> NADPH + 3-oxotetradecanoyl-acp | cytosol | 1.1.1.100, 2.3.1.85, 2.3.1.86 | OANT_RS10895 and OANT_RS11555 and OANT_RS05870 and OANT_RS04535 and OANT_RS17380 and OANT_RS09020 and OANT_RS06650 and OANT_RS02965 and OANT_RS13035 and OANT_RS15210 and OANT_RS04520 and OANT_RS23625 and OANT_RS20405 and OANT_RS06100 and OANT_RS17200 | -
Decanoyl-[acyl-carrier protein]:malonyl-[acyl-carrier-protein] C-acyltransferase (decarboxylating) | Decanoyl-ACP + Malonyl-acyl-carrierprotein- => CO2 + 3-oxododecanoyl-acp + ACP | cytosol | 2.3.1.179, 2.3.1.180, 2.3.1.41 | (OANT_RS02975 and OANT_RS12330 and OANT_RS13065) or OANT_RS03815 | -
(3R)-3-Hydroxydodecanoyl-[acyl-carrier-protein]:NADP+ oxidoreductase | NADP + D-3-Hydroxydodecanoyl-[acp] <=> NADPH + 3-oxododecanoyl-acp | cytosol | 1.1.1.100, 2.3.1.85, 2.3.1.86 | OANT_RS11555 and OANT_RS10895 and OANT_RS04535 and OANT_RS05870 and OANT_RS17380 and OANT_RS09020 and OANT_RS02965 and OANT_RS06100 and OANT_RS13035 and OANT_RS15210 and OANT_RS04520 and OANT_RS23625 and OANT_RS20405 and OANT_RS06650 and OANT_RS17200 | -
Tetradecanoyl-[acyl-carrier protein]:malonyl-[acyl-carrier-protein] C-acyltransferase (decarboxylating) | Myristoyl-ACP + Malonyl-acyl-carrierprotein- => CO2 + 3-oxohexadecanoyl-acp + ACP | cytosol | 2.3.1.179, 2.3.1.180, 2.3.1.41 | (OANT_RS02975 and OANT_RS12330 and OANT_RS13065) or OANT_RS03815 | -
(3R)-3-Hydroxypalmitoyl-[acyl-carrier-protein]:NADP+ oxidoreductase | NADP + R-3-hydroxypalmitoyl-acyl-carrierprotein- <=> NADPH + 3-oxohexadecanoyl-acp | cytosol | 1.1.1.100, 2.3.1.85, 2.3.1.86 | OANT_RS10895 and OANT_RS11555 and OANT_RS05870 and OANT_RS04535 and OANT_RS09020 and OANT_RS17380 and OANT_RS06650 and OANT_RS02965 and OANT_RS13035 and OANT_RS15210 and OANT_RS04520 and OANT_RS23625 and OANT_RS20405 and OANT_RS06100 and OANT_RS17200 | -
Octanoyl-[acyl-carrier protein]:malonyl-[acyl-carrier-protein] C-acyltransferase (decarboxylating) | Octanoyl-ACP + Malonyl-acyl-carrierprotein- => CO2 + 3-oxodecanoyl-acp + ACP | cytosol | 2.3.1.179, 2.3.1.180, 2.3.1.41 | (OANT_RS02975 and OANT_RS12330 and OANT_RS13065) or OANT_RS03815 | -
(3R)-3-Hydroxydecanoyl-[acyl-carrier-protein]:NADP+ oxidoreductase | NADP + (R)-3-Hydroxydecanoyl-[acyl-carrier protein] <=> NADPH + H+ + 3-oxodecanoyl-acp | cytosol | 1.1.1.100, 2.3.1.85, 2.3.1.86 | OANT_RS11555 and OANT_RS10895 and OANT_RS04535 and OANT_RS05870 and OANT_RS17380 and OANT_RS09020 and OANT_RS02965 and OANT_RS06100 and OANT_RS13035 and OANT_RS15210 and OANT_RS04520 and OANT_RS23625 and OANT_RS20405 and OANT_RS06650 and OANT_RS17200 | -
biotin-carboxyl-carrier-protein:carbon-dioxide ligase (ADP-forming) | ATP + H2CO3 + Holo-[carboxylase] <=> ADP + Phosphate + H+ + Carboxybiotin-carboxyl-carrier protein | cytosol | 6.3.4.14 | OANT_RS11805 and OANT_RS11800 | -
Dodecanoyl-[acyl-carrier protein]:malonyl-CoA C-acyltransferase(decarboxylating, oxoacyl- and enoyl-reducing) | NADH + 2 H+ + (2E)-Dodecenoyl-[acp] => NAD + Dodecanoyl-ACP | cytosol | 1.3.1.9, 2.3.1.86 | OANT_RS02785 and OANT_RS03820 | -
Tetradecanoyl-[acyl-carrier protein]:malonyl-CoA C-acyltransferase(decarboxylating, oxoacyl- and enoyl-reducing and thioester-hydrolysing) | NADPH + 2 H+ + (2E)-Tetradecenoyl-[acp] => NADP + Myristoyl-ACP | cytosol | 1.3.1.10, 2.3.1.85 | OANT_RS17835 | -
Decanoyl-[acyl-carrier protein]:malonyl-CoA C-acyltransferase(decarboxylating, oxoacyl- and enoyl-reducing) | NADH + 2 H+ + (2E)-Decenoyl-[acp] => NAD + Decanoyl-ACP | cytosol | 1.3.1.9, 2.3.1.86 | OANT_RS02785 and OANT_RS03820 | -
Decanoyl-[acyl-carrier protein]:malonyl-CoA C-acyltransferase(decarboxylating, oxoacyl- and enoyl-reducing and thioester-hydrolysing) | NADPH + 2 H+ + (2E)-Decenoyl-[acp] => NADP + Decanoyl-ACP | cytosol | 1.3.1.10, 2.3.1.85 | OANT_RS17835 | -
Butyryl-[acyl-carrier protein]:malonyl-CoA C-acyltransferase(decarboxylating, oxoacyl- and enoyl-reducing) | NADH + 2 H+ + But-2-enoyl-[acyl-carrier protein] => NAD + Butyryl-ACP | cytosol | 1.3.1.9, 2.3.1.86 | OANT_RS03820 and OANT_RS02785 | -
rxn07579 | NADH + H+ + (2E)-Octadecenoyl-[acp] <=> NAD + Stearoyl-[acyl-carrier protein] | cytosol | 1.3.1.-, 1.3.1.9 | OANT_RS02785 and OANT_RS03820 | -
fatty-acid--CoA ligase (hexadecenoate), peroxisomal | ATP + CoA + hexadecenoate => PPi + AMP + Hexadecenoyl-CoA | cytosol | - | OANT_RS01965 and OANT_RS13970 | -
Hexanoyl-[acyl-carrier protein]:oxoacyl- and enoyl-reducing and thioester-hydrolysing) | NADPH + H+ + (2E)-Hexenoyl-[acp] => NADP + Hexanoyl-ACP | cytosol | 1.3.1.10, 1.3.1.39, 2.3.1.85 | OANT_RS17835 | -
Octanoyl-[acyl-carrier protein]:malonyl-CoA C-acyltransferase(decarboxylating, oxoacyl- and enoyl-reducing) | NADH + H+ + (2E)-Octenoyl-[acp] => NAD + Octanoyl-ACP | cytosol | 1.3.1.9, 2.3.1.86 | OANT_RS03820 and OANT_RS02785 | -
Palmitate:CoA ligase (AMP-forming) | ATP + CoA + Palmitate => PPi + AMP + H+ + Palmitoyl-CoA | cytosol | 6.2.1.3 | (OANT_RS01965 and OANT_RS13970) or OANT_RS00195 | -
Hexadecanoyl-[acyl-carrier protein:malonyl-CoA C-acyltransferase(decarboxylating, oxoacyl- and enoyl-reducing and thioester-hydrolysing) | NADPH + H+ + (2E)-Hexadecenoyl-[acp] => NADP + hexadecanoyl-acp | cytosol | 1.3.1.10, 2.3.1.85 | OANT_RS17835 | -
Acetyl-CoA:carbon-dioxide ligase (ADP-forming) | ATP + Acetyl-CoA + H2CO3 <=> ADP + Phosphate + H+ + Malonyl-CoA | cytosol | 6.4.1.2 | OANT_RS22160 | -
Dodecanoyl-[acyl-carrier protein]: malonyl-CoA C-acyltransferase(decarboxylating, oxoacyl- and enoyl-reducing and thioester-hydrolysing) | NADPH + 2 H+ + (2E)-Dodecenoyl-[acp] => NADP + Dodecanoyl-ACP | cytosol | 1.3.1.10, 1.3.1.39, 2.3.1.85 | OANT_RS17835 | -
Hexadecanoyl-[acyl-carrier protein]:malonyl-CoA C-acyltransferase(decarboxylating, oxoacyl- and enoyl-reducing) | NADH + H+ + (2E)-Hexadecenoyl-[acp] => NAD + hexadecanoyl-acp | cytosol | 1.3.1.9, 2.3.1.86 | OANT_RS02785 and OANT_RS03820 | -
Tetradecanoyl-[acyl-carrier protein]:malonyl-CoA C-acyltransferase(decarboxylating, oxoacyl- and enoyl-reducing) | NADH + 2 H+ + (2E)-Tetradecenoyl-[acp] => NAD + Myristoyl-ACP | cytosol | 1.3.1.9, 2.3.1.86 | OANT_RS03820 and OANT_RS02785 | -
Octanoyl-[acyl-carrier protein]:malonyl-CoA C-acyltransferase(decarboxylating, oxoacyl- and enoyl-reducing and thioester-hydrolysing) | NADPH + H+ + (2E)-Octenoyl-[acp] => NADP + Octanoyl-ACP | cytosol | 1.3.1.10, 1.3.1.39, 2.3.1.85 | OANT_RS17835 | -
Hexanoyl-[acyl-carrier protein]:malonyl-CoA C-acyltransferase(decarboxylating, oxoacyl- and enoyl-reducing) | NADH + H+ + (2E)-Hexenoyl-[acp] => NAD + Hexanoyl-ACP | cytosol | 1.3.1.9, 2.3.1.86 | OANT_RS02785 and OANT_RS03820 | -

Subsystem: Fatty acid biosynthesis